# Cardiolipin Biosynthesis CL(22:6(4Z,7Z,10Z,13Z,16Z,19Z)/20:3(8Z,11Z,14Z)/18:2(9Z,12Z)/18:1(11Z)) (SMP0030216, PW031094)

Organism: Homo sapiens
Category: Metabolic

## Reactions and transport
1. NADH + Dihydroxyacetone phosphate + Hydrogen Ion => NAD + Glycerol 3-phosphate; catalyst: Glycerol-3-phosphate dehydrogenase [NAD(+)], cytoplasmic (GPD1)
2. Docosahexaenoyl-CoA + Glycerol 3-phosphate => Coenzyme A + LPA(22:6(4Z,7Z,10Z,13Z,16Z,19Z)/0:0); catalyst: Glycerol-3-phosphate acyltransferase 1, mitochondrial (GPAM)
3. Dihomo-gamma-Linolenoyl-CoA + LPA(22:6(4Z,7Z,10Z,13Z,16Z,19Z)/0:0) => Coenzyme A + PA(22:6(4Z,7Z,10Z,13Z,16Z,19Z)/20:3(8Z,11Z,14Z)); catalyst: 1-acyl-sn-glycerol-3-phosphate acyltransferase epsilon (AGPAT5)
4. Cytidine triphosphate + PA(22:6(4Z,7Z,10Z,13Z,16Z,19Z)/20:3(8Z,11Z,14Z)) => CDP-DG(22:6(4Z,7Z,10Z,13Z,16Z,19Z)/20:3(8Z,11Z,14Z)) + Pyrophosphate; catalyst: Phosphatidate cytidylyltransferase 2 (CDS2); EC 2.7.7.41
5. CDP-DG(22:6(4Z,7Z,10Z,13Z,16Z,19Z)/20:3(8Z,11Z,14Z)) + Glycerol 3-phosphate => PGP(22:6(4Z,7Z,10Z,13Z,16Z,19Z)/20:3(8Z,11Z,14Z)) + Cytidine monophosphate; catalyst: CDP-diacylglycerol--glycerol-3-phosphate 3-phosphatidyltransferase, mitochondrial (PGS1); EC 2.7.8.5
6. PGP(22:6(4Z,7Z,10Z,13Z,16Z,19Z)/20:3(8Z,11Z,14Z)) + Water => PG(22:6(4Z,7Z,10Z,13Z,16Z,19Z)/20:3(8Z,11Z,14Z)) + Phosphate; catalyst: Phosphatidylglycerophosphatase and protein-tyrosine phosphatase 1 (PTPMT1)
7. CDP-DG(18:2(9Z,12Z)/18:1(11Z)) + PG(22:6(4Z,7Z,10Z,13Z,16Z,19Z)/20:3(8Z,11Z,14Z)) => CL(22:6(4Z,7Z,10Z,13Z,16Z,19Z)/20:3(8Z,11Z,14Z)/18:2(9Z,12Z)/18:1(11Z)) + Cytidine monophosphate; catalyst: Cardiolipin synthase (CRLS1)

## Linked pathways
Glycolysis via Dihydroxyacetone phosphate

## Proteins
Phosphatidate cytidylyltransferase 2 (CDS2, O95674); Cardiolipin synthase (CRLS1, Q9UJA2); CDP-diacylglycerol--glycerol-3-phosphate 3-phosphatidyltransferase, mitochondrial (PGS1, Q32NB8); Glycerol-3-phosphate acyltransferase 1, mitochondrial (GPAM, Q9HCL2); Glycerol-3-phosphate dehydrogenase [NAD(+)], cytoplasmic (GPD1, P21695); Phosphatidylglycerophosphatase and protein-tyrosine phosphatase 1 (PTPMT1, Q8WUK0); 1-acyl-sn-glycerol-3-phosphate acyltransferase epsilon (AGPAT5, Q9NUQ2)

## Metabolites
CDP-DG(18:2(9Z,12Z)/18:1(11Z)); CDP-DG(22:6(4Z,7Z,10Z,13Z,16Z,19Z)/20:3(8Z,11Z,14Z)); CL(22:6(4Z,7Z,10Z,13Z,16Z,19Z)/20:3(8Z,11Z,14Z)/18:2(9Z,12Z)/18:1(11Z)); Coenzyme A; Cytidine monophosphate; Cytidine triphosphate; Dihomo-gamma-Linolenoyl-CoA; Dihydroxyacetone phosphate; Docosahexaenoyl-CoA; Glycerol 3-phosphate; Hydrogen Ion; LPA(22:6(4Z,7Z,10Z,13Z,16Z,19Z)/0:0); NAD; NADH; PA(22:6(4Z,7Z,10Z,13Z,16Z,19Z)/20:3(8Z,11Z,14Z)); PG(22:6(4Z,7Z,10Z,13Z,16Z,19Z)/20:3(8Z,11Z,14Z)); PGP(22:6(4Z,7Z,10Z,13Z,16Z,19Z)/20:3(8Z,11Z,14Z)); Phosphate; Pyrophosphate; Water

## Summary
Cardiolipin (CL) is an important component of the inner mitochondrial membrane where it constitutes about 20% of the total lipid composition. It is essential for the optimal function of numerous enzymes that are involved in mitochondrial energy metabolism. (Wikipedia) Cardiolipin biosynthesis occurs mainly in the mitochondria, but there also exists an alternative synthesis route for CDP-diacylglycerol that takes place in the endoplasmic reticulum. This second route may supplement this pathway. All membrane-localized enzymes are coloured dark green in the image. First, dihydroxyacetone phosphate (or glycerone phosphate) from glycolysis is used by the cytosolic enzyme glycerol-3-phosphate dehydrogenase [NAD(+)] to synthesize sn-glycerol 3-phosphate. Second, the mitochondrial outer membrane enzyme glycerol-3-phosphate acyltransferase esterifies an acyl-group to the sn-1 position of sn-glycerol 3-phosphate to form 1-acyl-sn-glycerol 3-phosphate (lysophosphatidic acid or LPA). Third, the enzyme 1-acyl-sn-glycerol-3-phosphate acyltransferase converts LPA into phosphatidic acid (PA or 1,2-diacyl-sn-glycerol 3-phosphate) by esterifying an acyl-group to the sn-2 position of the glycerol backbone. PA is then transferred to the inner mitochondrial membrane to continue cardiolipin synthesis. Fourth, magnesium-dependent phosphatidate cytidylyltransferase catalyzes the conversion of PA into CDP-diacylglycerol. Fifth, CDP-diacylglycerol--glycerol-3-phosphate 3-phosphatidyltransferase synthesizes phosphatidylglycerophosphate (PGP). Sixth, phosphatidylglycerophosphatase and protein-tyrosine phosphatase dephosphorylates PGP to form phosphatidylglycerol (PG). Last, cardiolipin synthase catalyzes the synthesis of cardiolipin by transferring a phosphatidyl group from a second CDP-diacylglycerol to PG. It requires a divalent metal cation cofactor.

## References
PMID 16678169, PMID 21173190, PMID 22409430, PMID 18238778, PMID 16460752, PMID 24549054, PMID 7772607, PMID 14702039, PMID 17974005